iJR904 (JBEI/jqmm): Glutamate metabolism
Organism: Escherichia coli str. K-12 substr. MG1655
5 reactions and 11 genes.

reaction | equation | compartment | EC | gene rule | PMID
GLNS: glutamine synthetase | ATP + L Glutamate + Ammonium → ADP + L Glutamine + H + Phosphate | cytosol | 6.3.1.2 | glnA [b3870] or puuA [b1297] | -
GLUN: glutaminase | L Glutamine + H2O → L Glutamate + Ammonium | cytosol | 3.5.1.2 | pabB [b1812] or glsA [b0485] or glsB [b1524] or ansB [b2957] | -
GLUDC: Glutamate Decarboxylase | L Glutamate + H → 4 Aminobutanoate + CO2 | cytosol | 4.1.1.15 | gadA [b3517] or gadB [b1493] | -
GLUDy: glutamate dehydrogenase NADP | L Glutamate + H2O + NADP+ ⇌ 2 Oxoglutarate + H + Nicotinamide adenine dinucleotide phosphate reduced + Ammonium | cytosol | 1.4.1.4 | gdhA [b1761] | -
GLUSy: glutamate synthase NADPH | 2 Oxoglutarate + L Glutamine + H + Nicotinamide adenine dinucleotide phosphate reduced → 2 L Glutamate + NADP+ | cytosol | 1.4.1.13 | gltB [b3212] and gltD [b3213] | -